One subsystem of model (Unsaif/metabolic_modelling_advancements), a genome-scale metabolic model of an organism or community that the file does not name: 14 reactions and 14 genes.
The model file names no subsystems; reactions are grouped by the subsystem or pathway that their identifiers have in BiGG, VMH, KEGG or MetaCyc, so a group may be only a fragment of its pathway.

1. Acetolactate synthase, EC 2.2.1.6
   H+ + 2 Pyruvate → (S)-2-Acetolactate + CO2  (cytosol)
   Genes: (NP_216336.1 and NP_217518.1) or (NP_217518.1 and NP_217987.1) or (NP_217518.1 and NP_218026.1) or (NP_217518.1 and YP_177917.1)

2. Dihydroxy-acid dehydratase (2,3-dihydroxy-3-methylbutanoate), EC 4.2.1.9
   (R)-2,3-Dihydroxy-3-methylbutanoate → 3-Methyl-2-oxobutanoate + H2O  (cytosol)
   Genes: NP_214703.1 or YP_177641.1

3. 2-isopropylmalate synthase, EC 2.3.3.13
   3-Methyl-2-oxobutanoate + Acetyl-CoA + H2O → 3-Carboxy-3-hydroxy-4-methylpentanoate + CoA + H+  (cytosol)
   Genes: NP_218227.3

4. 2-isopropylmalate hydratase, EC 4.2.1.33
   2-Isopropylmaleate + H2O ⇌ 3-Carboxy-3-hydroxy-4-methylpentanoate  (cytosol)
   Genes: NP_217503.1 and NP_217504.1

5. Valine transaminase, EC 2.6.1.6
   2-Oxoglutarate + L-Valine ⇌ 3-Methyl-2-oxobutanoate + L-Glutamate  (cytosol)
   Genes: NP_216726.1

6. Isoleucine transaminase, EC 2.6.1.42
   2-Oxoglutarate + L-Isoleucine ⇌ (S)-3-Methyl-2-oxopentanoate + L-Glutamate  (cytosol)
   Genes: NP_216726.1

7. Leucine transaminase, EC 2.6.1.67
   2-Oxoglutarate + L-Leucine ⇌ 4-Methyl-2-oxopentanoate + L-Glutamate  (cytosol)
   Genes: NP_216726.1

8. 3-isopropylmalate dehydrogenase, EC 1.1.1.85
   3-Carboxy-2-hydroxy-4-methylpentanoate + NAD+ → 3-Carboxy-4-methyl-2-oxopentanoate + H+ + NADH  (cytosol)
   Genes: NP_217511.1

9. 2-Oxo-4-methyl-3-carboxypentanoate decarboxylation, EC 1.1.1.85
   3-Carboxy-4-methyl-2-oxopentanoate + H+ → 4-Methyl-2-oxopentanoate + CO2  (cytosol)
   Genes: none (spontaneous)

10. 3-isopropylmalate dehydratase, EC 4.2.1.33
   3-Carboxy-2-hydroxy-4-methylpentanoate ⇌ 2-Isopropylmaleate + H2O  (cytosol)
   Genes: NP_217503.1 and NP_217504.1

11. L-threonine deaminase, EC 4.3.1.19
   L-Threonine → 2-Oxobutanoate + Ammonium  (cytosol)
   Genes: NP_216075.1

12. 2-aceto-2-hydroxybutanoate synthase, EC 2.2.1.6
   2-Oxobutanoate + H+ + Pyruvate → (S)-2-Aceto-2-hydroxybutanoate + CO2  (cytosol)
   Genes: (YP_177917.1 and NP_217518.1) or (NP_216336.1 and NP_217518.1) or (NP_217987.1 and NP_217518.1) or (NP_218026.1 and NP_217518.1)

13. Ketol-acid reductoisomerase (2-Acetolactate), EC 1.1.1.86
   (S)-2-Aceto-2-hydroxybutanoate + H+ + NADPH ⇌ (R)-2,3-Dihydroxy-3-methylpentanoate + NADP+  (cytosol)
   Genes: NP_217517.3

14. Dihydroxy-acid dehydratase (2,3-dihydroxy-3-methylpentanoate), EC 4.2.1.9
   (R)-2,3-Dihydroxy-3-methylpentanoate → (S)-3-Methyl-2-oxopentanoate + H2O  (cytosol)
   Genes: YP_177641.1

Subsystem: Valine, leucine, and isoleucine metabolism